2-Oxocarboxylic acid metabolism - Dyadobacter endophyticus
KEGG pathway dend01210
Organism: Dyadobacter endophyticus (Prokaryotes > Bacteria > Bacteroidota > Dyadobacter)
The steps and any description are KEGG's general ones. This genome's genes are matched to them by orthology.
Only part of this genome's gene assignments is listed here.
Class: Pathway map

[Valine/isoleucine biosynthesis, pyruvate => valine / 2-oxobutanoate => isoleucine (module M00019, complete in this genome)]
1. Pyruvate => (S)-2-Acetolactate. (S)-2-Acetolactate + CO2 <=> 2 Pyruvate (R00226, EC 2.2.1.6). Catalysed by acetolactate synthase I/III small subunit: ilvN (ACN9ML_21405).
2. (S)-2-Acetolactate <=> 3-Hydroxy-3-methyl-2-oxobutanoic acid (R05071, EC 1.1.1.86). Catalysed by ketol-acid reductoisomerase: ilvC (ACN9ML_21400).
3. 3-Hydroxy-3-methyl-2-oxobutanoic acid => (R)-2,3-Dihydroxy-3-methylbutanoate. (R)-2,3-Dihydroxy-3-methylbutanoate + NADP+ <=> 3-Hydroxy-3-methyl-2-oxobutanoic acid + NADPH + H+ (R04440, EC 1.1.1.86). Catalysed by ketol-acid reductoisomerase: ilvC.
  Alternative to steps 2-3: (S)-2-Acetolactate => (R)-2,3-Dihydroxy-3-methylbutanoate. (R)-2,3-Dihydroxy-3-methylbutanoate + NADP+ <=> (S)-2-Acetolactate + NADPH + H+ (R04439, EC 1.1.1.86). Catalysed by ketol-acid reductoisomerase: ilvC.
4. (R)-2,3-Dihydroxy-3-methylbutanoate => 3-Methyl-2-oxobutanoic acid. (R)-2,3-Dihydroxy-3-methylbutanoate <=> 3-Methyl-2-oxobutanoic acid + H2O (R04441, EC 4.2.1.9). Catalysed by dihydroxy-acid dehydratase: ilvD (ACN9ML_21415).
5. 3-Methyl-2-oxobutanoic acid <=> L-Valine. Reaction R01214.
6. New starting compound: 2-Oxobutanoate => (S)-2-Aceto-2-hydroxybutanoate. Pyruvate + 2-Oxobutanoate <=> (S)-2-Aceto-2-hydroxybutanoate + CO2 (R08648, EC 2.2.1.6). Catalysed by acetolactate synthase I/III small subunit: ilvN.
7. (S)-2-Aceto-2-hydroxybutanoate <=> (R)-3-Hydroxy-3-methyl-2-oxopentanoate (R05069, EC 1.1.1.86). Catalysed by ketol-acid reductoisomerase: ilvC.
8. (R)-3-Hydroxy-3-methyl-2-oxopentanoate => (R)-2,3-Dihydroxy-3-methylpentanoate. (R)-2,3-Dihydroxy-3-methylpentanoate + NADP+ <=> (R)-3-Hydroxy-3-methyl-2-oxopentanoate + NADPH + H+ (R05068, EC 1.1.1.86). Catalysed by ketol-acid reductoisomerase: ilvC.
9. (R)-2,3-Dihydroxy-3-methylpentanoate => (S)-3-Methyl-2-oxopentanoic acid. (R)-2,3-Dihydroxy-3-methylpentanoate <=> (S)-3-Methyl-2-oxopentanoic acid + H2O (R05070, EC 4.2.1.9). Catalysed by dihydroxy-acid dehydratase: ilvD.
10. (S)-3-Methyl-2-oxopentanoic acid <=> L-Isoleucine. Reaction R02199.

[Citrate cycle, first carbon oxidation, oxaloacetate => 2-oxoglutarate (module M00010, complete in this genome)]
1. Oxaloacetate + Acetyl-CoA => Citrate. Reaction R00351.
2. Citrate => Isocitrate. Reaction R01325 then R01900 or R01324.
3. Isocitrate => 2-Oxoglutarate. Isocitrate + NADP+ <=> Oxalosuccinate + NADPH + H+ (R01899, EC 1.1.1.42). Catalysed by isocitrate dehydrogenase: ACN9ML_21630. Then: Oxalosuccinate <=> 2-Oxoglutarate + CO2 (R00268, EC 1.1.1.42). Catalysed by isocitrate dehydrogenase: ACN9ML_21630. Alternatively: Isocitrate + NADP+ <=> 2-Oxoglutarate + CO2 + NADPH + H+ (R00267, EC 1.1.1.42). Catalysed by isocitrate dehydrogenase: ACN9ML_21630.

[Isoleucine biosynthesis, pyruvate => 2-oxobutanoate (module M00535, complete in this genome)]
1. Pyruvate => (R)-2-Methylmalate. Reaction R07399.
2. (R)-2-Methylmalate => 2-Methylmaleate. (R)-2-Methylmalate <=> 2-Methylmaleate + H2O (R03896, EC 4.2.1.35). Catalysed by 3-isopropylmalate/(R)-2-methylmalate dehydratase large subunit: leuC (ACN9ML_21375); 3-isopropylmalate/(R)-2-methylmalate dehydratase small subunit: leuD (ACN9ML_21370).
3. 2-Methylmaleate => D-erythro-3-Methylmalate. 2-Methylmaleate + H2O <=> D-erythro-3-Methylmalate (R03898, EC 4.2.1.35). Catalysed by 3-isopropylmalate/(R)-2-methylmalate dehydratase large subunit: leuC; 3-isopropylmalate/(R)-2-methylmalate dehydratase small subunit: leuD.
4. D-erythro-3-Methylmalate => 2-Oxobutanoate. 2-Oxobutanoate + CO2 + NADH + H+ <=> D-erythro-3-Methylmalate + NAD+ (R00994, EC 1.1.1.85). Catalysed by 3-isopropylmalate dehydrogenase: leuB (ACN9ML_21360).

[Leucine biosynthesis, 2-oxoisovalerate => 2-oxoisocaproate (module M00432, complete in this genome)]
1. 3-Methyl-2-oxobutanoic acid + Acetyl-CoA => alpha-Isopropylmalate. Reaction R01213.
2. alpha-Isopropylmalate => (2R,3S)-3-Isopropylmalate. alpha-Isopropylmalate <=> 2-Isopropylmaleate + H2O (R03968, EC 4.2.1.33). Catalysed by 3-isopropylmalate/(R)-2-methylmalate dehydratase large subunit: leuC; 3-isopropylmalate/(R)-2-methylmalate dehydratase small subunit: leuD. Then: (2R,3S)-3-Isopropylmalate <=> 2-Isopropylmaleate + H2O (R04001, EC 4.2.1.33). Catalysed by 3-isopropylmalate/(R)-2-methylmalate dehydratase large subunit: leuC; 3-isopropylmalate/(R)-2-methylmalate dehydratase small subunit: leuD.
3. (2R,3S)-3-Isopropylmalate => 4-Methyl-2-oxopentanoate. (2R,3S)-3-Isopropylmalate + NAD+ <=> (2S)-2-Isopropyl-3-oxosuccinate + NADH + H+ (R04426, EC 1.1.1.85). Catalysed by 3-isopropylmalate dehydrogenase: leuB. Then: 4-Methyl-2-oxopentanoate + CO2 <=> (2S)-2-Isopropyl-3-oxosuccinate (R01652). Non-enzymatic.

[Further reactions]
  N-Acetyl-L-glutamate => N-Acetyl-L-glutamate 5-phosphate. ATP + N-Acetyl-L-glutamate <=> ADP + N-Acetyl-L-glutamate 5-phosphate (R02649, EC 2.7.2.8). Catalysed by acetylglutamate kinase: argB (ACN9ML_23845).
  N-Acetyl-L-glutamate 5-phosphate => N-Acetyl-L-glutamate 5-semialdehyde. N-Acetyl-L-glutamate 5-semialdehyde + Orthophosphate + NADP+ <=> N-Acetyl-L-glutamate 5-phosphate + NADPH + H+ (R03443, EC 1.2.1.38). Catalysed by N-acetyl-gamma-glutamyl-phosphate reductase: argC (ACN9ML_25275).
  2-Oxoglutarate <=> L-Glutamate. L-Alanine + 2-Oxoglutarate <=> Pyruvate + L-Glutamate (R00258, EC 2.6.1.2). Catalysed by alanine-synthesizing transaminase: ACN9ML_15945.
  2-Oxoglutarate => Succinyl-CoA. 2-Oxoglutarate + CoA + NAD+ <=> Succinyl-CoA + CO2 + NADH + H+ (R08549, EC 1.2.1.105). Catalysed by dihydrolipoyl dehydrogenase: lpdA (ACN9ML_22950).
  2-Oxoadipate => Glutaryl-CoA. 2-Oxoadipate + CoA + NAD+ <=> Glutaryl-CoA + CO2 + NADH + H+ (R01933, EC 1.2.1.-). Catalysed by dihydrolipoyl dehydrogenase: lpdA.
  Pyruvate => Acetyl-CoA. Pyruvate + CoA + NAD+ <=> Acetyl-CoA + CO2 + NADH + H+ (R00209, EC 1.2.1.104). Catalysed by pyruvate dehydrogenase E1 component subunit alpha: pdhA (ACN9ML_22435); dihydrolipoyl dehydrogenase: lpdA.
  3-Methyl-2-oxobutanoic acid => 2-Methylpropanoyl-CoA. 3-Methyl-2-oxobutanoic acid + CoA + NAD+ <=> 2-Methylpropanoyl-CoA + CO2 + NADH + H+ (R01210, EC 1.2.1.25). Catalysed by dihydrolipoyl dehydrogenase: lpdA.
  (S)-3-Methyl-2-oxopentanoic acid => (S)-2-Methylbutanoyl-CoA. (S)-3-Methyl-2-oxopentanoic acid + CoA + NAD+ <=> (S)-2-Methylbutanoyl-CoA + CO2 + NADH + H+ (R03171, EC 1.2.1.25). Catalysed by dihydrolipoyl dehydrogenase: lpdA.
  alpha-Isopropylmalate => (2R,3S)-3-Isopropylmalate. (2R,3S)-3-Isopropylmalate <=> alpha-Isopropylmalate (R10170, EC 4.2.1.33). Catalysed by 3-isopropylmalate/(R)-2-methylmalate dehydratase large subunit: leuC; 3-isopropylmalate/(R)-2-methylmalate dehydratase small subunit: leuD.
  (2R,3S)-3-Isopropylmalate => 4-Methyl-2-oxopentanoate. (2R,3S)-3-Isopropylmalate + NAD+ <=> 4-Methyl-2-oxopentanoate + CO2 + NADH + H+ (R10052, EC 1.1.1.85). Catalysed by 3-isopropylmalate dehydrogenase: leuB.
  4-Methyl-2-oxopentanoate => 3-Methylbutanoyl-CoA. 4-Methyl-2-oxopentanoate + CoA + NAD+ <=> 3-Methylbutanoyl-CoA + CO2 + NADH + H+ (R01651, EC 1.2.1.25). Catalysed by dihydrolipoyl dehydrogenase: lpdA.
  2-(2'-Methylthio)ethylmalic acid <=> 3-(2'-Methylthio)ethylmalic acid (R08620, EC 4.2.1.170). Catalysed by 3-isopropylmalate/(R)-2-methylmalate dehydratase large subunit: leuC.
  2-(3'-Methylthio)propylmalic acid <=> 3-(3'-Methylthio)propylmalic acid (R08624, EC 4.2.1.170). Catalysed by 3-isopropylmalate/(R)-2-methylmalate dehydratase large subunit: leuC.
  2-(4'-Methylthio)butylmalic acid <=> 3-(4'-Methylthio)butylmalic acid (R08628, EC 4.2.1.170). Catalysed by 3-isopropylmalate/(R)-2-methylmalate dehydratase large subunit: leuC.
  2-(5'-Methylthio)pentylmalic acid <=> 3-(5'-Methylthio)pentylmalic acid (R08634, EC 4.2.1.170). Catalysed by 3-isopropylmalate/(R)-2-methylmalate dehydratase large subunit: leuC.
  2-(6'-Methylthio)hexylmalic acid <=> 3-(6'-Methylthio)hexylmalic acid (R08641, EC 4.2.1.170). Catalysed by 3-isopropylmalate/(R)-2-methylmalate dehydratase large subunit: leuC.
  2-(7'-Methylthio)heptylmalic acid <=> 3-(7'-Methylthio)heptylmalic acid (R08645, EC 4.2.1.170). Catalysed by 3-isopropylmalate/(R)-2-methylmalate dehydratase large subunit: leuC.

[Modules complete in this genome]
  Valine/isoleucine biosynthesis, pyruvate => valine / 2-oxobutanoate => isoleucine (M00019)
  Citrate cycle, first carbon oxidation, oxaloacetate => 2-oxoglutarate (M00010)
  Citrate cycle, second carbon oxidation, 2-oxoglutarate => oxaloacetate (M00011)
  Isoleucine biosynthesis, pyruvate => 2-oxobutanoate (M00535)
  Leucine biosynthesis, 2-oxoisovalerate => 2-oxoisocaproate (M00432)
